Pathway: Galactose metabolism - Corynebacterium pseudotuberculosis PAT10
KEGG pathway cpz00052
Organism: Corynebacterium pseudotuberculosis PAT10 (Prokaryotes > Bacteria > Actinomycetota > Corynebacterium)
The steps and any description are KEGG's general ones. This genome's genes are matched to them by orthology.
Class: Metabolism > Carbohydrate metabolism

## Galactose degradation, Leloir pathway, galactose => alpha-D-glucose-1P (module M00632, complete in this genome)
1) D-Galactose <=> alpha-D-Galactose (R10619, EC 5.1.3.3). Catalysed by aldose 1-epimerase: yihR (CpPAT10_0804).
2) alpha-D-Galactose => alpha-D-Galactose 1-phosphate. ATP + alpha-D-Galactose <=> ADP + alpha-D-Galactose 1-phosphate (R01092, EC 2.7.1.6). Catalysed by galactokinase: galK (CpPAT10_0808), CpPAT10_1486.
3) alpha-D-Galactose 1-phosphate + UDP-glucose <=> UDP-alpha-D-galactose + D-Glucose 1-phosphate. UDP-glucose + alpha-D-Galactose 1-phosphate <=> D-Glucose 1-phosphate + UDP-alpha-D-galactose (R00955, EC 2.7.7.12). Catalysed by UDPglucose--hexose-1-phosphate uridylyltransferase: galT (CpPAT10_0807).
4) UDP-alpha-D-galactose <=> UDP-glucose. UDP-glucose <=> UDP-alpha-D-galactose (R00291, EC 5.1.3.2). Catalysed by UDP-glucose 4-epimerase: galE (CpPAT10_1213).

## Further reactions
UDP-alpha-D-galactose <=> UDP-alpha-D-galactofuranose (R00505, EC 5.4.99.9). Catalysed by UDP-galactopyranose mutase: glf (CpPAT10_1974).
D-Tagatose 6-phosphate <=> D-Tagatose 1,6-bisphosphate. D-Tagatose 6-phosphate + ATP <=> D-Tagatose 1,6-bisphosphate + ADP (R03236, EC 2.7.1.11). Catalysed by ATP-dependent phosphofructokinase / diphosphate-dependent phosphofructokinase: pfkA (CpPAT10_0878).
alpha-D-Glucose <=> alpha-D-Glucose 6-phosphate. ATP + alpha-D-Glucose <=> ADP + alpha-D-Glucose 6-phosphate (R01786, EC 2.7.1.2). Catalysed by glucokinase: glk (CpPAT10_1413), nanK (CpPAT10_2066).
Sucrose => D-Glucose + D-Fructose. Sucrose + H2O <=> D-Fructose + D-Glucose (R00801, EC 3.2.1.26). Catalysed by beta-fructofuranosidase: scrB (CpPAT10_0784).
Raffinose => Melibiose. Raffinose + H2O <=> Melibiose + D-Fructose (R02410, EC 3.2.1.26). Catalysed by beta-fructofuranosidase: scrB.
Stachyose => D-Gal alpha 1->6D-Gal alpha 1->6D-Glucose. Stachyose + H2O <=> D-Gal alpha 1->6D-Gal alpha 1->6D-Glucose + D-Fructose (R03635, EC 3.2.1.26). Catalysed by beta-fructofuranosidase: scrB.
D-Glucose 1-phosphate <=> UDP-glucose. UTP + D-Glucose 1-phosphate <=> Diphosphate + UDP-glucose (R00289, EC 2.7.7.9). Catalysed by UTP--glucose-1-phosphate uridylyltransferase: galU (CpPAT10_0668).
D-Glucose 1-phosphate <=> alpha-D-Glucose 6-phosphate (R00959, EC 5.4.2.2). Catalysed by phosphoglucomutase: pgm1 (CpPAT10_1690).

## Modules complete in this genome
Galactose degradation, Leloir pathway, galactose => alpha-D-glucose-1P (M00632)
UDP-Gal biosynthesis, Gal => UDP-Gal (M00554)
UDP-Galf biosynthesis, UDP-Glc => UDP-Galf (M01004)
